688246.3 (emmamglass/ProbioticsAndWomensHealth): D-Glutamine and D-glutamate metabolism
Organism: Hallella multisaccharivorax DSM 17128
3 reactions and 3 genes.
The model file names no subsystems; reactions are grouped by the subsystem or pathway that their identifiers have in BiGG, VMH, KEGG or MetaCyc, so a group may be only a fragment of its pathway.
The model names genes by KEGG entries, such as pdt:Prede_0098. These are probably homologs, not this organism's own genes.

1. UDP-N-acetylmuramate:L-alanine ligase (ADP-forming), EC 6.3.2.8
   UDP-MurNAc + ATP + L-Alanine → ADP + Phosphate + H+ + UDP-N-acetylmuramoyl-L-alanine  (cytosol)
   Genes: pdt:Prede_0098

2. UDP-N-acetylmuramoyl-L-alanine:D-glutamate ligase(ADP-forming), EC 6.3.2.9
   UDP-N-acetylmuramoyl-L-alanine + D-Glutamate + ATP → UDP-N-acetylmuramoyl-L-alanyl-D-glutamate + ADP + Phosphate + H+  (cytosol)
   Genes: pdt:Prede_0101

3. Glutamate Racemase, EC 5.1.1.3
   L-Glutamate ⇌ D-Glutamate  (cytosol)
   Genes: poc:NCTC13071_00851